Gut microbiome atlas model msp_0273, a genome-scale metabolic model of [Clostridium] sp. CAG:510 (metagenomic species pangenome msp_0273): subsystems with one or two reactions
The model file names no subsystems; reactions are grouped by the subsystem or pathway that their identifiers have in BiGG, VMH, KEGG or MetaCyc, so a group may be only a fragment of its pathway.

- H2O + PPi → 2 Phosphate + 2 H+ in the cytosol. Pyrophosphate phosphohydrolase (EC 3.6.1.1), no gene assigned.
Subsystem: (aminomethyl)phosphonate degradation

- H2O + N-(6-Aminohexanoyl)-6-aminohexanoate ⇌ 2 Epsilcapramine in the cytosol. N-(6-Aminohexanoyl)-6-aminohexanoate amidohydrolase (EC 3.5.1.46), no gene assigned.
Subsystem: nylon-6 oligomer degradation

- 2 O2- → O2 + H2O2 in the cytosol. Superoxide:superoxide oxidoreductase (EC 1.15.1.1), no gene assigned.
Subsystem: superoxide radicals degradation

- H2O + Glucose-1-phosphate → Phosphate + D-Glucose + H+ in the cytosol. D-Glucose-1-phosphate phosphohydrolase (EC 3.1.3.10), no gene assigned.
Subsystem: glucose and glucose-1-phosphate degradation

- Acetyl-CoA + Oxaloacetate → (3S)-Citryl-CoA in the cytosol. (3S)-Citryl-CoA oxaloacetate-lyase (EC 4.1.3.34), no gene assigned.
Subsystem: Carbon fixation pathways in prokaryotes

- HMG-CoA ⇌ Acetyl-CoA + Acetoacetate in the cytosol. (S)-3-Hydroxy-3-methylglutaryl-CoA acetoacetate-lyase (EC 4.1.3.4), no gene assigned.
- Succinyl-CoA + Acetoacetate ⇌ Succinate + Acetoacetyl-CoA in the cytosol. Succinyl-CoA:3-oxo-acid CoA-transferase (EC 2.8.3.5), no gene assigned.
Subsystem: Synthesis and degradation of ketone bodies

- H2O + GTP → Formate + H+ + 7,8-Dihydroneopterin 3'-triphosphate in the cytosol. GTP 7,8-8,9-dihydrolase (EC 3.5.4.16), no gene assigned.
Subsystem: superpathway of chorismate metabolism

- MTTL + O-Acetyl-L-homoserine → Acetate + L-Methionine + H+ in the cytosol. O-Acetyl-L-homoserine acetate-lyase (adding methanethiol) (EC 2.5.1.49, 4.2.99.10), no gene assigned.
Subsystem: S-methyl-5-thio-alpha-D-ribose 1-phosphate degradation II

- NADP + D-glucose-6-phosphate ⇌ NADPH + H+ + 6-phospho-D-glucono-1-5-lactone in the cytosol. D-Glucose-6-phosphate:NADP+ 1-oxoreductase (EC 1.1.1.49), no gene assigned.
Subsystem: pentose phosphate pathway (oxidative branch) I

- H2O + NAD + 3-Aminopropanal → NADH + 2 H+ + beta-Alanine in the cytosol. beta-Aminopropion aldehyde:NAD+ oxidoreductase (EC 1.2.1.3), no gene assigned.
- ATP + beta-Alanine + Pantoate → PPi + AMP + PAN in the cytosol. (R)-Pantoate:beta-alanine ligase (AMP-forming) (EC 6.3.2.1), no gene assigned.
Subsystem: beta-Alanine metabolism

- Phosphoenolpyruvate + Glycerone → Pyruvate + Glycerone-phosphate in the cytosol. Phosphoenolpyruvate:glycerone phosphotransferase (EC 2.7.1.121), no gene assigned.
Subsystem: glycerol degradation V

- D-fructose-6-phosphate + Glyceraldehyde3-phosphate ⇌ D-Xylulose5-phosphate + D-Erythrose4-phosphate in the cytosol. D-Fructose 6-phosphate:D-glyceraldehyde-3-phosphate glycolaldehyde (EC 2.2.1.1), no gene assigned.
- Sedoheptulose 1,7-bisphosphate ⇌ Glycerone-phosphate + D-Erythrose4-phosphate in the cytosol. Sedoheptulose 1,7-bisphosphate D-glyceraldehyde-3-phosphate-lyase (EC 4.1.2.13), no gene assigned.
Subsystem: Carbon fixation in photosynthetic organisms

- PPi + Biotinyl-5-AMP → ATP + H+ + BIOT in the cytosol. Biotin:CoA ligase (AMP-forming) (EC 6.2.1.11, 6.3.4.9, 6.3.4.10, 6.3.4.11, 6.3.4.15), no gene assigned.
- Biotinyl-5-AMP + Apo-[carboxylase] → AMP + Holo-[carboxylase] in the cytosol. Biotinyl-5'-AMP:apo-[carboxylase] ligase (AMP-forming) (EC 6.3.4.9, 6.3.4.10, 6.3.4.11, 6.3.4.15), no gene assigned.
Subsystem: Biotin metabolism

- H2O + NAD + p-Hydroxybenzaldehyde → NADH + 2 H+ + 4-Hydroxybenzoate in the cytosol. 4-hydroxybenzaldehyde:NAD+ oxidoreductase (EC 1.2.1.28, 1.2.1.64, 1.2.1.67), no gene assigned.
- O2 + 4-Methylcatechol → 2 H+ + 3-Methyl-cis,cis-muconate in the cytosol. 4-Methylcatechol:oxygen 1,2-oxidoreductase(decyclizing) (EC 1.13.11.1), no gene assigned.
Subsystem: Toluene degradation

- ATP + Sedoheptulose7-phosphate → ADP + Sedoheptulose 1,7-bisphosphate in the cytosol. ATP:Sedoheptulose 7-phosphate 1-phosphotransferase (EC 2.7.1.11), no gene assigned.
Subsystem: sedoheptulose bisphosphate bypass

- H+ + cis-Aconitate → CO2 + Itaconate in the cytosol. cis-Aconitate carboxy-lyase (EC 4.1.1.6), no gene assigned.
Subsystem: C5-Branched dibasic acid metabolism

- Pyruvate + L-Aspartate4-semialdehyde → 2 H2O + H+ + Dihydrodipicolinate in the cytosol. L-Aspartate-4-semialdehyde hydro-lyase (adding pyruvate and (EC 4.2.1.52), no gene assigned.
Subsystem: L-lysine biosynthesis I

- H2O + (R)-Amygdalin → D-Glucose + (R)-Prunasin in the cytosol. amygdalin beta-glucosidase (EC 3.2.1.117), no gene assigned.
- H2O + (R)-Prunasin → D-Glucose + Mandelonitrile in the cytosol. (R)-Prunasin beta-D-glucohydrolase (EC 3.2.1.118), no gene assigned.
Subsystem: Cyanoamino acid metabolism

- ATP + CoA + H+ + 4-Hydroxyphenylacetate → PPi + AMP + 4-Hydroxyphenylacetyl-CoA in the cytosol. 4-Hydroxyphenylacetate:CoA ligase (AMP-forming) (EC 6.2.1.30, 6.2.1.-), no gene assigned.
- NADH + H+ + 3,4-Dihydroxymandelaldehyde → NAD + 3,4-Dihydroxyphenylethyleneglycol in the cytosol. 3,4-Dihydroxyphenylethyleneglycol:NAD+ oxidoreductase (EC 1.1.1.1), no gene assigned.
Subsystem: Tyrosine metabolism

- NADH + H+ + 3alpha,12alpha-Dihydroxy-7-oxo-5beta-cholanate → NAD + Cholate in the cytosol. 3alpha,7alpha,12alpha-Trihydroxy-5beta-cholanate:NAD+ (EC 1.1.1.159), no gene assigned.
Subsystem: glycocholate metabolism (bacteria)

- 2 H2O + NAD + Glucurone → NADH + 3 H+ + D-Glucarate in the cytosol. D-Glucuronolactone:NAD+ oxidoreductase (EC 1.2.1.3), no gene assigned.
- H2O + L-Galactose 1-phosphate → Phosphate + H+ + L-Galactose in the cytosol. rxn07489 (EC 3.1.3.-), no gene assigned.
Subsystem: Ascorbate and aldarate metabolism

- H2O + Cephalosporin C → Acetate + H+ + Deacetylcephalosporin C in the cytosol. Cephalosporin-C acetylhdrolase (EC 3.1.1.41), no gene assigned.
- H2O + Penam → H+ + Penicilloic acid in the cytosol. Penicillin hydrolase (EC 3.5.2.6), no gene assigned.
Subsystem: Penicillin and cephalosporin biosynthesis

- NADH + H+ + D-Lactaldehyde → NAD + (R)-1,2-Propanediol in the cytosol. (R)-Propane-1,2-diol:NAD+ oxidoreductase (EC 1.1.1.77), no gene assigned.
Subsystem: methylglyoxal degradation VI

- O-Acetyl-L-serine + Selenide ⇌ Acetate + H+ + Selenocysteine in the cytosol. O3-Acetyl-L-serine acetate-lyase (adding hydrogen sulfide) (EC 2.5.1.47), no gene assigned.
Subsystem: superpathway of seleno-compound metabolism

- H2O + Estrone 3-sulfate → Sulfate + H+ + Estrone in the cytosol. Estrone 3-sulfate sulfohydrolase (EC 3.1.6.1), no gene assigned.
Subsystem: Steroid hormone biosynthesis

- H2O + NADP + 2,4-Diaminopentanoate ⇌ NADPH + NH3 + H+ + 2-Amino-4-oxopentanoate in the cytosol. D-threo-2,4-diaminopentanoate:NADP+ oxidoreductase(phosphorylating) (EC 1.2.1.12, 1.4.1.12), no gene assigned.
Subsystem: D-Arginine and D-ornithine metabolism

- S-Adenosyl-L-methionine + Zymosterol → S-Adenosyl-homocysteine + H+ + Fecosterol in the cytosol. S-Adenosyl-L-methionine:zymosterol C-methyltransferase (EC 2.1.1.41), no gene assigned.
- S-Adenosyl-L-methionine + Cycloartenol → S-Adenosyl-homocysteine + H+ + 24-Methylenecycloartanol in the cytosol. rxn07312 (EC 2.1.1.41), no gene assigned.
Subsystem: Steroid biosynthesis

- 2-Oxoglutarate + dTDP-4-amino-4,6-dideoxy-D-galactose → L-Glutamate + dTDP-4-oxo-6-deoxy-D-glucose in the cytosol. dTDP-4-amino-4,6-dideoxy-D-galactose:2-oxoglutarate aminotransferase (EC 2.6.1.59, 2.6.1.33), no gene assigned.
Subsystem: enterobacterial common antigen biosynthesis

- H2O + 3-Ketolactose → beta-D-Glucose + 3-Keto-beta-D-galactose in the cytosol. 3-Ketolactose galactohydrolase (EC 3.2.1.23), no gene assigned.
Subsystem: lactose degradation II

- H2O + beta-D-Glucosyl-2-coumarinate → D-Glucose + 2-Coumarinate in the cytosol. beta-D-Glucosyl-2-coumarinate glucohydrolase (EC 3.2.1.21), no gene assigned.
- S-Adenosyl-L-methionine + 5-Hydroxyferuloyl-CoA ⇌ S-Adenosyl-homocysteine + H+ + Sinapoyl-CoA in the cytosol. S-adenosyl-L-methionine:caffeoyl-CoA 3-O-methyltransferase (EC 2.1.1.104), no gene assigned.
Subsystem: Phenylpropanoid biosynthesis

- H2O + Acrylamide → NH3 + Acrylate in the cytosol. AMID5 (EC 3.5.1.4), no gene assigned.
Subsystem: Styrene degradation

- NADPH + H+ + Acetoacetyl-CoA → NADP + 3-Hydroxybutanoyl-CoA in the cytosol. (S)-3-Hydroxybutanoyl-CoA:NADP+ oxidoreductase (EC 1.1.1.157), no gene assigned.
Subsystem: acetyl-CoA fermentation to butanoate II

- NADH + FMN + H+ → NAD + FMNH2 in the cytosol. FMNH2:NAD+ oxidoreductase (EC 1.5.1.29), no gene assigned.
- NADPH + FMN + H+ → NADP + FMNH2 in the cytosol. FMNH2:NADP+ oxidoreductase (EC 1.5.1.29), no gene assigned.
Subsystem: Butirosin and neomycin biosynthesis

- H2O + NAD + Perillaldehyde → NADH + 2 H+ + Perillic acid in the cytosol. Aldehyde:NAD+ oxidoreductase (EC 1.2.1.3), no gene assigned.
Subsystem: Limonene and pinene degradation

- ribose-5-phosphate + Aminofructose 6-phosphate → Sedoheptulose7-phosphate + Iminoerythrose 4-phosphate in the cytosol. sedoheptulose-7-phosphate:D-glyceraldehyde-3-phosphate (EC 2.2.1.1), no gene assigned.
Subsystem: Biosynthesis of ansamycins

- H+ + Pyridoxamine phosphate + dTDP 1-ester with (6R)-5,6-dihydro-4-hydroxy-6-methyl-5-oxo-2H-pyran ⇌ Pyridoxal phosphate + dTDP-3-amino-2,3,6-trideoxy-D-threo-hexopyranos-4-ulose in the cytosol. rxn04480, no gene assigned.
Subsystem: Biosynthesis of vancomycin group antibiotics

- NADH + H+ + 1-Naphthaldehyde → NAD + 1-Naphthalenemethanol in the cytosol. alcohol:NAD+ oxidoreductase (EC 1.1.1.1), no gene assigned.
- NADH + H+ + 2-Naphthaldehyde → NAD + (2-Naphthyl)methanol in the cytosol. alcohol:NAD+ oxidoreductase (EC 1.1.1.1), no gene assigned.
Subsystem: Naphthalene degradation

- NADP + 1,2-Dihydronaphthalene-1,2-diol → NADPH + H+ + 1,2-Naphthalenediol in the cytosol. 1,2-Dihydronaphthalene-1,2-diol dehydrogenase (EC 1.3.1.20), no gene assigned.
Subsystem: Metabolism of xenobiotics by cytochrome P450

- GDP-4-dehydro-D-rhamnose ⇌ GDP-4-keto-6-L-deoxygalactose in the cytosol. rxn04865 (EC 1.1.1.271), no gene assigned.
Subsystem: colanic acid building blocks biosynthesis

- ATP + CoA + H+ + Myristic acid → PPi + AMP + Myristoyl-CoA in the cytosol. fatty-acid--CoA ligase (tetradecanoate) (EC 6.2.1.3), no gene assigned.
Subsystem: long-chain fatty acid activation

- GDP-mannose + Dolichyl phosphate ⇌ GDP + Dolichyl phosphate D-mannose in the cytosol. GDPmannose:dolichyl-phosphate O-beta-D-mannosyltransferase (EC 2.4.1.83), no gene assigned.
Subsystem: N-Glycan biosynthesis

- S-Ribosylhomocysteine → Homocysteine + 4-5-dihydroxy-2-3-pentanedione in the cytosol. S-(5-deoxy-D-ribos-5-yl)-L-homocysteine homocysteine-lyase (EC 4.4.1.21), no gene assigned.
Subsystem: S-adenosyl-L-methionine cycle I

- H2O + GM2 → N-Acetyl-D-chondrosamine + GM3 in the cytosol. N-Acetyl-D-galactosaminyl-(N-acetylneuraminyl)-D-galactosyl-D- (EC 3.2.1.52), no gene assigned.
Subsystem: Glycosphingolipid biosynthesis - ganglio series

- 2 ATP + NH3 + H2CO3 → 2 ADP + Phosphate + H+ + Carbamoylphosphate in the cytosol. rxn07456 (EC 6.3.5.5), no gene assigned.
Subsystem: UREA CYCLE

- H2O + Ala-Ala ⇌ 2 D-Alanine in the cytosol. D-Ala-D-Ala dipeptidase (EC 3.4.13.22, 3.4.17.14), no gene assigned.
Subsystem: vancomycin resistance I

- O2 + 3-Fluorocatechol → 2 H+ + 2-Fluoro-cis,cis-muconate in the cytosol. 3-fluorocatechol:oxygen 1,2-oxidoreductase (EC 1.13.11.1), no gene assigned.
- O2 + 4-Fluorocatechol → 2 H+ + 3-Fluoro-cis,cis-muconate in the cytosol. 4-fluorocatechol:oxygen 1,2-oxidoreductase (EC 1.13.11.1), no gene assigned.
Subsystem: Fluorobenzoate degradation

- NADPH + H+ + 2-Aceto-2-hydroxybutanoate → NADP + 2,3-Dihydroxy-3-methylvalerate in the cytosol. ketol-acid reductoisomerase (2-Acetolactate) (EC 1.1.1.86), no gene assigned.
Subsystem: superpathway of branched chain amino acid biosynthesis

- Acetyl-CoA + Spermidine → CoA + H+ + N1-Acetylspermidine in the cytosol. Spermidine acetyltransferase (EC 2.3.1.57), no gene assigned.
Subsystem: spermine and spermidine degradation I

- Glycerol-3-phosphate + strcoa → CoA + 1-octadecanoyl-sn-glycerol 3-phosphate in the cytosol. stearoyl-glycerol-3-phosphate O-acyltransferase (EC 2.3.1.15), no gene assigned.
Subsystem: superpathway of phospholipid biosynthesis I (bacteria)

- H2O + Luteolin 7-O-[beta-D-glucuronosyl-(1->2)-beta-D-glucuronide]-4'-O-beta-D- glucuronide → Glucuronate + Luteolin 7-O-beta-D-diglucuronide in the cytosol. beta-D-glucuronoside glucuronosohydrolase (EC 3.2.1.31), no gene assigned.
Subsystem: Flavone and flavonol biosynthesis

- NADPH + H+ + Retinal → NADP + Retinol in the cytosol. retinol: NADP+ oxidoreductase (EC 1.1.1.-, 1.1.1.300), no gene assigned.
- NADP + 9-cis-Retinol ⇌ NADPH + H+ + 9-cis-Retinal in the cytosol. rxn11894 (EC 1.1.1.-), no gene assigned.
Subsystem: Retinol metabolism

- Acetyl-CoA + Demethylphosphinothricin ⇌ CoA + N-Adpt in the cytosol. acetyl-CoA:demethylphosphinothricin N-acetyltransferase (EC 2.3.1.-, 2.3.1.183), no gene assigned.
Subsystem: Phosphonate and phosphinate metabolism

- H2O + O2 + S-Sulfanylglutathione → GSH + Sulfite in the cytosol. S-sulfanylglutathione:oxygen oxidoreductase (EC 1.13.11.18), no gene assigned.
Subsystem: sulfide oxidation III (persulfide dioxygenase)

- NADP + L-Sorbosonate ⇌ NADPH + H+ + 2,5-diketo-D-gluconate in the cytosol. 2-dehydro-L-idonate:NADP+ 5-oxidoreductase (EC 1.1.1.274), no gene assigned.
Subsystem: ketogluconate metabolism

- ADP [cytosol] + Phosphate [cytosol] + 4 H+ [extracellularC] → H2O [cytosol] + ATP [cytosol] + 3 H+ [cytosol]. ATP synthase (four protons for one ATP) (periplasm) (EC 3.6.3.14, 7.1.2.2), no gene assigned.
Subsystem: ATP biosynthesis

- ADP + Phosphate + Isovaleryl-CoA → ATP + CoA + Isovaleric acid in the cytosol. 4-Methyl-2-oxopentanoate:NAD+ oxidoreductase (EC 1.2.1.25), no gene assigned.
Subsystem: L-leucine degradation I